AGORA2 Terrisporobacter nov ERR2221319: Lysine metabolism
Organism: Terrisporobacter nov ERR2221319
7 reactions and 10 genes.

reaction | equation | compartment | EC | gene rule | PMID
N-acetyl-L,L-diaminopimelate deacetylase | H2O + N6-Acetyl-LL-2,6-diaminoheptanedioate <-> LL-2,6-Diaminoheptanedioate + Acetate | cytosol | 3.5.1.47 | ERR2221319.contigs.RAST.CDS.603 or ERR2221319.contigs.RAST.CDS.1189 or ERR2221319.contigs.RAST.CDS.2966 or ERR2221319.contigs.RAST.CDS.1532 | -
diaminopimelate epimerase | LL-2,6-Diaminoheptanedioate <-> meso-2,6-Diaminoheptanedioate | cytosol | 5.1.1.7 | ERR2221319.contigs.RAST.CDS.2173 | -
diaminopimelate decarboxylase | meso-2,6-Diaminoheptanedioate + H+ -> CO2 + L-lysine | cytosol | 4.1.1.20 | ERR2221319.contigs.RAST.CDS.1860 or ERR2221319.contigs.RAST.CDS.3522 | -
Lysine 2,3-aminomutase (EC 5.4.3.2) | L-lysine <-> (3S)-3,6-Diaminohexanoate | cytosol | 5.4.3.2 | ERR2221319.contigs.RAST.CDS.1850 | -
lysine decarboxylase | H+ + L-lysine -> 1,5-Diaminopentane + CO2 | cytosol | 4.1.1.18 | ERR2221319.contigs.RAST.CDS.968 | -
homocitrate synthase | Acetyl-CoA + 2-Oxoglutarate + H2O -> CoA + H+ + Homocitrate | cytosol | 2.3.3.14 | ERR2221319.contigs.RAST.CDS.3516 | -
L-2-Amino-6-oxopimelate conversion to 2,3,4,5-Tetrahydrodipicolinate (spontaneous) | L-2-Amino-6-oxopimelate -> H2O + H+ + 2,3,4,5-Tetrahydrodipicolinate | cytosol | - | - | -